Exchange and demand reactions in Bacillus sp. bc15
Subsystem of Bacillus_sp._bc15_proteins_newids (pranjan77/syncom_tests), a genome-scale metabolic model of Bacillus sp. bc15. It holds 210 reactions.

Boundary reactions, cytosol, leaves the system: Aminoacetaldehyde.

Boundary reactions, extracellular space, both ways: 1,2-Diacyl-sn-glycerol (dihexadecanoyl, n-C16:0); 1,2-Diacyl-sn-glycerol (dioctadecanoyl, n-C18:0); (R)-Propane-1,2-diol; (S)-Propane-1,2-diol; 1,3-Propanediol; 1 Acyl sn glycerol hexadecanoate; 1 Acyl sn glycerol octadecanoate; 1 Acyl sn glycerol nC181d9; 1 Acyl sn glycerol nC182d9d12; 2-3-dihydroxybenzoylserine trimer; 2-Aminoethylphosphonate; 2-Dehydro-D-gluconate; 2 Hydroxymethyl phenol; 2 methyl butanoic acid; 2 methylbutyraldehyde; 2-Oxobutanoate; Guanosine 3 phosphate; 3-Methylbutanoic acid; 3-Phospho-D-glycerate; 4-Aminobutanoate; 4-Aminobutanal; 4-Hydroxyphenylacetate; 5-Methylcytosine; 6 Aminopenicillanic acid; 6-Phospho-D-gluconate; L-alanine-D-glutamate-meso-2,6-diaminoheptanedioate; Alpha L Arabinan; 3 Hydroxytetradecanoic acid; L Arabinitol; Acetate; Acetoacetate; Acetaldehyde; N-Acetyl-D-glucosamine 1-phosphate; N-Acetylneuraminate; O-Acetyl-L-serine; R Acetoin; Adenine; Aminoimidazole-riboside; 2-Oxoglutarate; D-Alanine; L-Alanine; D-Alanyl-D-alanine; Alginate 4 units of acetylated D mannuronate and one unit ofL guluronate; D Arabinose; L-Arabinose; Alpha-L-Arabinan (3 subunits); L-Arginine; L Arginine phosphate; L-Asparagine; D-Aspartate; L-Aspartate; (R)-3-Hydroxybutanoate; Benzaldehyde; Calcium; Cellobiose; Choline; Chorismate; Citrate; L-Citrulline; Chloride; Carboxymycobactin T (R=8 carbon, final carbon is carboxyl group); CMP; CO2; Carbon monoxide; Coenzyme A; Co2+; Coprogen; Coprogen unloaded (no Fe(III)); Copper; L-Cysteine; 1 2 Diacyl sn glycerol nC181d9; 1 2 Diacyl sn glycerol nC182d9d12; Decanoate (n-C10:0); Dextrin; Dihydroxyacetone; Dihydroxyacetone phosphate; 4,5-dihydroxy-2,3-pentanedione; Diacetyl; D-Xylonate; Enterochelin; Ethanol; D-Fructose 6-phosphate; Formaldehyde; Iron(III) chelated carboxymycobactin T (R=8 carbon, final carbon is carboxyl group); Iron (Fe3+); Fe(III)dicitrate; 2-3-dihydroxybenzoylserine trimer-Fe-III; Fe(III)hydroxamate; Fe(III)hydoxamate, unloaded; Iron III chelated mycobactin T; Fe-enterobactin; Generic ferrioxamine-Fe-III; Ferroxamine minus Fe(3); FMN C17H19N4O9P; Folate; Formate; N-Formimidoyl-L-glutamate; Formamide; Fumarate; Sn-Glycero-3-phosphocholine; Glycerophosphoglycerol; Glycerophosphoserine; Beta D-Galactose; D-Galactose; D-Galactarate; D Galactarate; Galactitol; Glycolaldehyde; D-Glucose; D-Gluconate; D-Glucarate; L-Glutamine; L-Glutamate; Glycine; D-Glyceraldehyde; Glycerol 3-phosphate; Glycerol; GMP; Oxidized glutathione; Reduced glutathione; Guanine; Hydrogen; Carbonic acid; Hydrogen peroxide; H2O; H+; Hexadecanoate (n-C16:0); L-Histidine; L-Homoserine; Hypoxanthine; Indole 3 acetaldehyde; L-Isoleucine; Indole; Myo-Inositol; Potassium; L-Lactate; Lactose; L-Leucine; Linoleic acid (all cis C18:2) n-6; L-Lysine; Alpha Methyl D glucoside; L-Malate; D-Mannose 1-phosphate; D-Mannose; Beta Methylglucoside; Mycobactin T; Methanol; L Methionine S oxide; Magnesium; Manganese.

Boundary reactions, extracellular space, both ways: Methanesulfonate; Nicotinate; Ammonium; NMN; Nitrite; Nitrate; Nitric oxide; O2; Octadecanoate (n-C18:0); Octadecenoate (n-C18:1); Octacosanoyl-CoA; L Ornithine; Ornithine; Oxalate; Phenylacetic acid; Phenylacetaldehyde; Phenylethyl alcohol; Penicillin G C16H18N2O4S; D-phenylalanine; L-Phenylalanine; Phenylpyruvate; Phosphate; Propanoyl phosphate; 1-Propanol; L-Proline; Petroselaidic acid; Pyridoxine; D-Ribose; Riboflavin C17H20N4O6; N Ribosylnicotinamide; Sulfur; Salmochelin-S2; Salmochelin-S2-Fe-III; Salmochelin-S4; Salmochelin-S4-Fe-III; Salicin; L-Serine; Sulfate; Starch; Succinate; Triacylglycerol hexadecanoate; Triacylglycerol octadecanoate; Triacylglycerol nC181d9; Triacylglycerol nC182d9d12; D-tartrate; L-tartrate; Thiamin; L-Threonine; Toluene; L-Tryptophan; L-Tyrosine; Undecaprenyl diphosphate; Undecaprenyl phosphate; Uracil; Urea; Uridine; Xylan (4 backbone units, 1 glcur side chain); Xylan (8 backbone units, 2 glcur side chain); Zinc.